One subsystem of ST32115_grampos_2022gapclosed (jeremymchacon/comets_protocols), a genome-scale metabolic model of an organism or community that the file does not name: 4 reactions and 2 genes.
The model file names no subsystems; reactions are grouped by the subsystem or pathway that their identifiers have in BiGG, VMH, KEGG or MetaCyc, so a group may be only a fragment of its pathway.

reaction | equation | compartment | EC | gene rule | PMID
Alpha-glucuronidase, de-branching xylan | H2O + Xylan (4 backbone units, 1 glcur side chain) <-> D-Glucuronate + Xylotetraose | cytosol | - | - | -
Exo-xylosidase | 3 H2O + Xylotetraose <-> 4 D-Xylose | cytosol | - | G_ST2845483855 or ST2845487109 | -
Exo-xylosidase | 2 H2O + Xylotriose <-> 3 D-Xylose | cytosol | - | G_ST2845483855 or ST2845487109 | -
Exo-xylosidase | H2O + Xylobiose <-> 2 D-Xylose | cytosol | - | G_ST2845483855 or ST2845487109 | -

Subsystem: Xylan Metabolism